73030.0 (lanl/friendlyNets): superpathway of chorismate metabolism
Organism: Dechloromonas agitata
7 reactions and 4 genes.
The model file names no subsystems; reactions are grouped by the subsystem or pathway that their identifiers have in BiGG, VMH, KEGG or MetaCyc, so a group may be only a fragment of its pathway.

reaction | equation | compartment | EC | gene rule | PMID
5-demethylubiquinone-8 methyltransferase | 2-Octaprenyl-3-methyl-5-hydroxy-6-methoxy-1,4-benzoquinol + S-Adenosyl-L-methionine <-> S-Adenosyl-homocysteine + H+ + Ubiquinol-8 | cytosol | 2.1.1.64 | MBF1166355.1 | -
2-Octaprenyl-6-methoxy-benzoquinol methylase | 2-Octaprenyl-6-methoxy-1,4-benzoquinol + S-Adenosyl-L-methionine <-> 2-Octaprenyl3-methyl-6-methoxy- 1,4-benzoquinol + S-Adenosyl-homocysteine + H+ | cytosol | 2.1.1.201 | MBF1163675.1 | -
2-octaprenyl-3-methyl-6-methoxy-1,4-benzoquinol hydroxylase | O2 + 2-Octaprenyl3-methyl-6-methoxy- 1,4-benzoquinol + A(H2) -> H2O + 2-Octaprenyl-3-methyl-5-hydroxy-6-methoxy-1,4-benzoquinone + an oxidized electron carrier | cytosol | 1.14.-.-, 1.14.99.60 | - | -
5-demethylubiquinone-8 methyltransferase | S-Adenosyl-L-methionine + 2-Octaprenyl-3-methyl-5-hydroxy-6-methoxy-1,4-benzoquinone -> S-Adenosyl-homocysteine + H+ + Ubiquinol-8 | cytosol | 2.1.1.64 | - | -
GTP 7,8-8,9-dihydrolase | H2O + GTP -> Formate + H+ + 7,8-Dihydroneopterin 3'-triphosphate | cytosol | 3.5.4.16 | MBF1165079.1 or MBF1164667.1 | -
1,4-dihydroxy-2-naphthoate octaprenyltransferase | 1-4-Dihydroxy-2-naphthoate + Farnesylfarnesylgeraniol -> CO2 + PPi + 2-Demethylmenaquinol 8 | cytosol | 2.5.1.74 | - | -
2-OCTAPRENYL-6-METHOXYPHENOL-HYDROX-RXN | NADPH + O2 + H+ + 2-Octaprenyl-6-methoxyphenol -> H2O + NADP + 2-Octaprenyl-6-methoxy-1,4-benzoquinol | cytosol | 1.14.13.- | - | -

Genes: MBF1166355.1, MBF1165079.1, MBF1164667.1, MBF1163675.1